One subsystem of Path2Models BMID000000141192, a genome-scale metabolic model of Lactobacillus casei (strain Zhang): 16 reactions and 34 genes.
The model assigns no subsystems; reactions are grouped by the KEGG pathway of their KEGG reaction, so a group may be only a fragment of its pathway. Arrows are two-way because the pipeline did not curate directions.

- D-fructofuranose 1,6-bisphosphate(4-) <-> D-glyceraldehyde 3-phosphate + glycerone phosphate in the intracellular. D-fructose-1,6-bisphosphate D-glyceraldehyde-3-phosphate-lyase (glycerone-phosphate-forming) (EC 4.1.2.13), encoded by LCAZH_0191 or LCAZH_0381 or LCAZH_0464 or LCAZH_2698 or LCAZH_2762. KEGG R01068, R01070.
- H(+) + ADP + glycerone phosphate <-> ATP + glycerone in the intracellular. ATP:glycerone phosphotransferase (EC 2.7.1.29), encoded by LCAZH_0453 or LCAZH_0454. KEGG R01011.
- 3-phospho-D-glycerate <-> 2-phospho-D-glycerate in the intracellular. 2-Phospho-D-glycerate 2,3-phosphomutase (EC 5.4.2.1, 5.4.2.4), encoded by LCAZH_1134 or LCAZH_1189 or LCAZH_1288 or LCAZH_1691 or LCAZH_1926 or LCAZH_2021 or LCAZH_2094 or LCAZH_2312 or LCAZH_2613. KEGG R01518.
- H2O + phosphoenolpyruvate <-> 2-phospho-D-glycerate in the intracellular. 2-phospho-D-glycerate hydro-lyase (phosphoenolpyruvate-forming) (EC 4.2.1.11), encoded by LCAZH_0913 or LCAZH_2410. KEGG R00658.
- H(+) + D-fructofuranose 1,6-bisphosphate(4-) + ADP <-> ATP + beta-D-fructofuranose 6-phosphate(2-) in the intracellular. ATP:D-fructose-6-phosphate 1-phosphotransferase (EC 2.7.1.11), encoded by LCAZH_1351 or LCAZH_1985. KEGG R00756, R04779.
- H2O + D-fructofuranose 1,6-bisphosphate(4-) <-> beta-D-fructofuranose 6-phosphate(2-) + phosphate in the intracellular. D-Fructose-1,6-bisphosphate 1-phosphohydrolase (EC 3.1.3.11), encoded by LCAZH_1985 or LCAZH_1351. KEGG R00762, R04780.
- beta-D-fructofuranose 6-phosphate(2-) <-> D-arabino-hex-3-ulose 6-phosphate(2-) in the intracellular. D-arabino-hex-3-ulose-6-phosphate isomerase (EC 5.3.1.27), encoded by LCAZH_0413. KEGG R05339, R09780.
- D-ribulose 5-phosphate(2-) + formaldehyde <-> D-arabino-hex-3-ulose 6-phosphate(2-) in the intracellular. D-arabino-hex-3-ulose-6-phosphate formaldehyde-lyase (D-ribulose-5-phosphate-forming) (EC 4.1.2.-, 4.1.2.43), encoded by LCAZH_0412. KEGG R05338.
- CoA + acetyl phosphate(2-) <-> acetyl-CoA(4-) + phosphate in the intracellular. acetyl-CoA:phosphate acetyltransferase (EC 2.3.1.8), encoded by LCAZH_0944. KEGG R00230.
- H(+) + CO(2) + reduced ferredoxin + acetyl-CoA(4-) <-> CoA + oxidized ferredoxin + pyruvate in the intracellular. pyruvate:ferredoxin 2-oxidoreductase (CoA-acetylating) (EC 1.2.7.-, 1.2.7.1), encoded by LCAZH_1299 or LCAZH_1300 or LCAZH_1301 or LCAZH_1302 or LCAZH_1396 or LCAZH_1434. KEGG R01196.
- H2O + pyruvate + ATP <-> 2 H(+) + AMP + phosphoenolpyruvate + phosphate in the intracellular. ATP:pyruvate,water phosphotransferase (EC 2.7.9.2), encoded by LCAZH_1352. KEGG R00199.
- H(+) + oxaloacetate + phosphate <-> CO(2) + H2O + phosphoenolpyruvate in the intracellular. phosphate:oxaloacetate carboxy-lyase (adding phosphate;phosphoenolpyruvate-forming) (EC 4.1.1.31), encoded by LCAZH_1813. KEGG R00345.
- acetyl phosphate(2-) + ADP <-> acetate + ATP in the intracellular. ATP:acetate phosphotransferase (EC 2.7.2.1, 2.7.2.15), encoded by LCAZH_0188 or LCAZH_2132. KEGG R00315.
- (6R)-5,10-methylenetetrahydrofolate + H2O + glycine <-> L-serine + (6S)-5,6,7,8-tetrahydrofolate in the intracellular. 5,10-Methylenetetrahydrofolate:glycine hydroxymethyltransferase (EC 2.1.2.1), encoded by LCAZH_1146. KEGG R00945.
- H2O + glycine + 5,10-methylenetetrahydromethanopterin(3-) <-> L-serine + 5,6,7,8-tetrahydromethanopterin(3-) in the intracellular. 5,10-methylenetetrahydromethanopterin:glycine hydroxymethyltransferase (EC 2.1.2.-, 2.1.2.1), encoded by LCAZH_1146. KEGG R09099.
- L-serine + glyoxylate <-> glycine + 3-hydroxypyruvate in the intracellular. L-Serine:glyoxylate aminotransferase (EC 2.6.1.45), encoded by LCAZH_1146. KEGG R00588.

Genes: LCAZH_0191, LCAZH_0381, LCAZH_0464, LCAZH_2698, LCAZH_2762, LCAZH_0913, LCAZH_2410, LCAZH_1134, LCAZH_1189, LCAZH_1288, LCAZH_1691, LCAZH_1926, LCAZH_2021, LCAZH_2094, LCAZH_2312, LCAZH_2613, LCAZH_1351, LCAZH_1985, LCAZH_0412, LCAZH_0413, LCAZH_1146, LCAZH_0944, LCAZH_0188, LCAZH_2132, LCAZH_0453, LCAZH_0454, LCAZH_1299, LCAZH_1300, LCAZH_1301, LCAZH_1302, LCAZH_1396, LCAZH_1434, LCAZH_1813, LCAZH_1352

Subsystem: Methane metabolism